3,6-anhydro-alpha-L-galactopyranose degradation in an organism or community that the file does not name
Subsystem of Oscillatoria-nigro-viridis (paromita98/RECONSTRUCTION-OF-GENOME-SCALE-METABOLIC-MODEL), a genome-scale metabolic model of an organism or community that the file does not name. It holds 5 reactions.

1. ATP:2-dehydro-3-deoxy-D-gluconate 6-phosphotransferase (rxn01123_c0), EC 2.7.1.178, 2.7.1.45
   ATP + 2-keto-3-deoxygluconate → H+ + ADP + 2-Keto-3-deoxy-6-phosphogluconate  (cytosol)
   MetaNetX MNXR97216

2. 2-dehydro-3-deoxy-D-gluconate-6-phosphate D-glyceraldehyde-3-phosphate-lyase (rxn03884_c0), EC 4.1.2.55, 4.1.2.14
   2-Keto-3-deoxy-6-phosphogluconate ⇌ Pyruvate + Glyceraldehyde3-phosphate  (cytosol)
   KEGG R05605; MetaNetX MNXR97897

3. 2-dehydro-3-deoxy-D-galactonate-6-phosphate D-glyceraldehyde-3-phosphate-lyase (pyruvate-forming) (rxn00783_c0), EC 4.1.2.55, 4.1.2.14
   2-Dehydro-3-deoxy-D-galactonate 6-phosphate ⇌ Pyruvate + Glyceraldehyde3-phosphate  (cytosol)
   KEGG R01064; MetaNetX MNXR97220

4. D-4-Hydroxy-2-oxoglutarate glyoxylate-lyase (rxn15044_c0), EC 4.1.2.55, 4.1.2.14
   (2R)-2-hydroxy-4-oxopentanedioate ⇌ Pyruvate + Glyoxalate  (cytosol)

5. ATP:2-dehydro-3-deoxy-D-gluconate 6-phosphotransferase (rxn15220_c0), EC 2.7.1.178, 2.7.1.45
   ATP + 2-keto-3-deoxygluconate → H+ + ADP + 2-Dehydro-3-deoxy-D-galactonate 6-phosphate  (cytosol)